De Novo Triacylglycerol Biosynthesis TG(i-22:0/i-22:0/i-13:0) (SMP0042410, PW043314)

Organism: Homo sapiens
Category: Metabolic

Description
A triglyceride (TG, triacylglycerol, TAG, or triacylglyceride) is an ester derived from glycerol and three fatty acids. Triglycerides are the main constituents of body fat in humans and other animals, as well as vegetable fat. They are also present in the blood to enable the bidirectional transference of adipose fat and blood glucose from the liver, and are a major component of human skin oils. (Wikipedia) De novo biosynthesis of triglycerides is also known as the phosphatidic acid pathway, and it is mainly associated with the liver and adipose tissue. All membrane-localized enzymes are coloured dark green in the image. First, dihydroxyacetone phosphate (or glycerone phosphate) from glycolysis is used by the cytosolic enzyme glycerol-3-phosphate dehydrogenase [NAD(+)] to synthesize sn-glycerol 3-phosphate. Second, the mitochondrial outer membrane enzyme glycerol-3-phosphate acyltransferase esterifies an acyl-group to the sn-1 position of sn-glycerol 3-phosphate to form 1-acyl-sn-glycerol 3-phosphate (lysophosphatidic acid or LPA). The next three steps are localized to the endoplasmic reticulum membrane. The enzyme 1-acyl-sn-glycerol-3-phosphate acyltransferase converts LPA into phosphatidic acid (1,2-diacyl-sn-glycerol 3-phosphate) by esterifying an acyl-group to the sn-2 position of the glycerol backbone. Next, magnesium-dependent phosphatidate phosphatase catalyzes the conversion of phosphatidic acid into diacylglycerol. Last, the enzyme diacylglycerol O-acyltransferase synthesizes triacylglycerol from diacylglycerol and a fatty acyl-CoA.

Proteins
Glycerol-3-phosphate acyltransferase 1, mitochondrial (GPAM, Q9HCL2); Glycerol-3-phosphate dehydrogenase [NAD(+)], cytoplasmic (GPD1, P21695); 1-acyl-sn-glycerol-3-phosphate acyltransferase alpha (AGPAT1, Q99943); Diacylglycerol O-acyltransferase 1 (DGAT1, O75907); Phosphatidate phosphatase LPIN1 (LPIN1, Q14693)

Metabolites
Coenzyme A; DG(i-22:0/i-22:0/0:0); Dihydroxyacetone phosphate; Glycerol 3-phosphate; Hydrogen Ion; Isodocosanoyl-CoA; Isotridecanoyl-CoA; LPA(i-22:0/0:0); NAD; NADH; PA(i-22:0/i-22:0); Phosphate; TG(i-22:0/i-22:0/i-13:0); Water

Reactions
1. NADH + Dihydroxyacetone phosphate + Hydrogen Ion => NAD + Glycerol 3-phosphate; catalyst: Glycerol-3-phosphate dehydrogenase [NAD(+)], cytoplasmic (GPD1)
2. Isodocosanoyl-CoA + Glycerol 3-phosphate => Coenzyme A + LPA(i-22:0/0:0); catalyst: Glycerol-3-phosphate acyltransferase 1, mitochondrial (GPAM)
3. LPA(i-22:0/0:0) + Isodocosanoyl-CoA => Coenzyme A + PA(i-22:0/i-22:0); catalyst: 1-acyl-sn-glycerol-3-phosphate acyltransferase alpha (AGPAT1)
4. Water + PA(i-22:0/i-22:0) => DG(i-22:0/i-22:0/0:0) + Phosphate; catalyst: Phosphatidate phosphatase LPIN1 (LPIN1)
5. DG(i-22:0/i-22:0/0:0) + Isotridecanoyl-CoA => TG(i-22:0/i-22:0/i-13:0) + Coenzyme A; catalyst: Diacylglycerol O-acyltransferase 1 (DGAT1)

Linked pathways
Glycolysis via Dihydroxyacetone phosphate

References
PMID 18238778, PMID 21873652, PMID 16214399, PMID 8944226, PMID 24549054, PMID 7772607, PMID 14702039, PMID 17974005